Alanine and aspartate metabolism in Homo sapiens
Subsystem of Recon2.v04 (opencobra/cobratoolbox), a genome-scale metabolic model of Homo sapiens. It holds 16 reactions and 15 genes.

1. alanine-glyoxylate transaminase (irreversible), mitochondrial (AGTim), EC 2.6.1.44
   L-alanine + glyoxylate → pyruvate + Glycine  (mitochondrion)
   Genes: (AGXT2) or (ETNPPL)
   Evidence: PMID 15240345, 9038835, 9783918

2. alanine-glyoxylate transaminase (irreversible), (peroxisomal) (AGTix), EC 2.6.1.44
   L-alanine + glyoxylate → Glycine + pyruvate  (peroxisome)
   Genes: AGXT
   Evidence: PMID 1703535, 9038835, 9783918

3. L-asparaginase (mitochondrial) (ASNNm), EC 3.5.1.1
   H2O + L-asparagine → L-aspartate(1-) + Ammonium  (mitochondrion)
   Genes: ASRGL1
   Evidence: PMID 11984834

4. aspartate N-acetyltransferase, mitochondrial (ASPNATm), EC 2.3.1.17
   L-aspartate(1-) + Acetyl-CoA → H+ + CoA + N-acetyl-L-aspartate(2-)  (mitochondrion)
   Evidence: PMID 11279290

5. aspartate transaminase (ASPTAm), EC 2.6.1.1
   2-Oxoglutarate + L-aspartate(1-) ⇌ L-glutamate(1-) + Oxaloacetate  (mitochondrion)
   Genes: GOT2
   Evidence: PMID 6930651

6. D-aspartate oxidase, peroxisomal (DASPO1p), EC 1.4.3.1
   O2 + H2O + D-aspartate(1-) → Hydrogen peroxide + Ammonium + Oxaloacetate  (peroxisome)
   Genes: (DDO) or (DDO)
   Evidence: PMID 12209855, 9820813

7. N-Acetyl-L-aspartate amidohydrolase (NACASPAH), EC 3.5.1.15
   H2O + N-acetyl-L-aspartate(2-) → L-aspartate(1-) + acetate  (cytosol)
   Genes: (ASPA) or (ACY3)
   Evidence: PMID 8252036

8. RE2642 (RE2642C), EC 3.5.1.14
   H2O + N-acetyl-L-alanine ⇌ acetate + L-alanine  (cytosol)
   Evidence: PMID 9518469

9. alanine racemase (ALAR), EC 5.1.1.1
   L-alanine ⇌ D-alanine  (cytosol)
   Genes: PLPBP

10. RE1473 (RE1473C), EC 2.3.2.2
   L-alanine + Reduced glutathione ⇌ L-cysteinylglycine + gama-L-glutamyl-L-alanine  (cytosol)
   Evidence: PMID 7892271

11. argininosuccinate synthase (ARGSS), EC 6.3.4.5
   ATP + L-aspartate(1-) + L-citrulline → H+ + AMP + Diphosphate + N(omega)-(L-Arginino)succinate  (cytosol)
   Genes: (ASS1) or (ASS1)

12. argininosuccinate lyase (ARGSL), EC 4.3.2.1
   N(omega)-(L-Arginino)succinate ⇌ Fumarate + L-argininium(1+)  (cytosol)
   Genes: ASL
   Evidence: PMID 11747432, 12408190, 3463959

13. asparagine synthase (glutamine-hydrolysing) (ASNS1), EC 6.3.5.4
   H2O + ATP + L-aspartate(1-) + L-glutamine → H+ + L-glutamate(1-) + AMP + Diphosphate + L-asparagine  (cytosol)
   Genes: (ASNS) or (ASNS) or (ASNS)
   Evidence: PMID 2564390, 2886907

14. L-Asparagine amidohydrolase Alanine and aspartate metabolism / Cyanoamino acid metabolism / Nitrogen metabolism EC:3.5.1.1 EC:3.5.1.38 (r0127)
   H2O + L-asparagine → Ammonium + L-aspartate(1-)  (cytosol)
   Genes: ASPG
   Evidence: PMID 4311065, 4894450

15. aspartate transaminase (ASPTA), EC 2.6.1.1
   2-Oxoglutarate + L-aspartate(1-) ⇌ L-glutamate(1-) + Oxaloacetate  (cytosol)
   Genes: GOT1
   Evidence: PMID 2225456, 6930651

16. RE2031 (RE2031M), EC 2.3.1.1
   Acetyl-CoA + L-alanine ⇌ H+ + CoA + N-acetyl-L-alanine  (mitochondrion)
   Genes: NAGS
   Evidence: PMID 12459178, 12594532